One subsystem of AGORA2 Escherichia coli KTE64, a genome-scale metabolic model of Escherichia coli KTE64, version 2.01: 10 reactions and 7 genes.

1. N-Acetyl-D-galactosaminyl-(N-acetylneuraminyl)-D-galactosyl-D-glucosylceramide Hydrolase
   N-Acetyl-D-galactosaminyl-1,4-beta-N-acetylneuraminyl-2,3-alpha-D- galactosyl-1,4-beta-D-glucosylceramide + H2O <=> N-acetylneuraminate + GA2  (cytosol)
   Genes: WP_000871509.1

2. (N-Acetylneuraminyl)-D-galactosyl-D-glucosylceramide hydrolase
   beta-D-Galactosyl-1,4-beta-D-glucosylceramide + N-acetylneuraminate <=> alpha-N-acetylneuraminosyl-(2->3)-beta-D-galactosyl-(1->4)-beta-D-glucosylceramide(1-) + H2O  (cytosol)
   Genes: WP_000871509.1

3. beta-D-Galactosyl-1,4-beta-D-glucosylceramide galactohydrolase
   beta-D-Galactosyl-1,4-beta-D-glucosylceramide + H2O <=> D-Galactose + D-glucosyl-N-acylsphingosine  (cytosol)
   Genes: A1U1_RS23165 or WP_016239838.1

4. beta-D-Galactosyl-1,4-beta-D-glucosylceramide galactohydrolase
   beta-D-Galactosyl-1,4-beta-D-glucosylceramide + H2O <=> beta D-Galactose + D-glucosyl-N-acylsphingosine  (cytosol)
   Genes: A1U1_RS23165 or WP_016239838.1

5. Sialidase, Cytosol (Neu2)
   N-acetylneuraminosyl-D-galactosyl-N-acetyl-D-galactosaminyl-(N-acetylneuraminosyl)-D-galactosyl-D-glucosylceramide dianion + H2O => N-acetylneuraminate + ganglioside GM1  (cytosol)
   Genes: WP_000871509.1

6. Serine C-Palmitoyltransferase, EC 2.3.1.50
   H+ + Palmitoyl-CoA (n-C16:0CoA) + L-serine => (2S)-1-hydroxy-3-oxooctadecan-2-aminium + CO2 + CoA  (cytosol)
   Genes: WP_000184886.1

7. S-Adenosyl-L-Methionine:Methylethanolamine Phosphate N-Methyltransferase, EC 2.1.1.103
   N-methylethanolaminium phosphate(1-) + S-Adenosyl-L-methionine <=> Phosphodimethylethanolamine + S-Adenosyl-L-homocysteine + 2 H+  (cytosol)
   Genes: WP_000139039.1

8. S-Adenosyl-L-Methionine:Phosphodimethylethanolamine N-Methyltransferase, EC 2.1.1.103
   Phosphodimethylethanolamine + S-Adenosyl-L-methionine <=> S-Adenosyl-L-homocysteine + choline phosphate(1-)  (cytosol)
   Genes: WP_000139039.1

9. Sphingomyelin Phosphodiesterase, EC 3.1.4.12
   H2O + sphingomyelin betaine => choline phosphate(1-) + N-acylsphingosine + H+  (cytosol)
   Genes: A1U1_RS02630

10. Sphingomyelin Synthase (Homo Sapiens)
   N-acylsphingosine + Phosphatidylcholine => diglyceride + sphingomyelin betaine  (cytosol)
   Genes: WP_016240153.1

Genes: WP_000871509.1, A1U1_RS23165, WP_016239838.1, A1U1_RS02630, WP_000184886.1, WP_016240153.1, WP_000139039.1

Subsystem: Sphingolipid metabolism